Generic genome-scale metabolic model of Homo sapiens (QuantitativeBiology/ai-hackathon-humangem): Bile acid recycling
Organism: Homo sapiens
33 reactions and 16 genes.

1. steroid sulfatase (sulfoglycolithocholate), EC 3.1.6.2
   H2O + sulfoglycolithocholate -> glycolithocholate + H+ + sulfate  (cytosol)
   Genes: STS
   Evidence: PMID 1606923, 10049998

2. Cholate:CoA ligase (AMP-forming), EC 6.2.1.7
   ATP + cholate + CoA -> AMP + choloyl-CoA + PPi  (endoplasmic reticulum)
   Genes: SLC27A5 or SLC27A2
   Evidence: PMID 10749848, 10884298, 438652

3. solute carrier organic anion transporter (cholate)
   cholate [extracellular] + GSH [cytosol] + HCO3- [cytosol] <-> cholate [cytosol] + GSH [extracellular] + HCO3- [extracellular]
   Genes: SLCO1A2 or SLCO1B3
   Evidence: PMID 11076394, 11076396, 14579113

4. solute carrier organic anion transporter (cholate)
   cholate [extracellular] + glutathionyl-leukotriene C4 [cytosol] + HCO3- [cytosol] <-> cholate [cytosol] + glutathionyl-leukotriene C4 [extracellular] + HCO3- [extracellular]
   Genes: SLCO1A2 or SLCO1B3
   Evidence: PMID 11076394, 11076396, 14579113

5. solute carrier organic anion transporter (cholate)
   cholate [extracellular] + HCO3- [cytosol] + S-glutathionyl-2-4-dinitrobenzene [cytosol] <-> cholate [cytosol] + HCO3- [extracellular] + S-glutathionyl-2-4-dinitrobenzene [extracellular]
   Genes: SLCO1A2 or SLCO1B3
   Evidence: PMID 11076394, 11076396, 14579113

6. solute carrier organic anion transporter (cholate)
   cholate [extracellular] + HCO3- [cytosol] + S-glutathionyl-ethacrynic acid [cytosol] <-> cholate [cytosol] + HCO3- [extracellular] + S-glutathionyl-ethacrynic acid [extracellular]
   Genes: SLCO1A2 or SLCO1B3
   Evidence: PMID 11076394, 11076396, 14579113

7. solute carrier organic anion transporter (glycocholate)
   glycocholate [extracellular] + GSH [cytosol] + HCO3- [cytosol] <-> glycocholate [cytosol] + GSH [extracellular] + HCO3- [extracellular]
   Genes: SLCO1A2 or SLCO1B3
   Evidence: PMID 11076394, 11076396, 14579113

8. glycocholate phosphorylation
   ATP [cytosol] + glycocholate [cytosol] + H2O [cytosol] -> ADP [cytosol] + glycocholate [extracellular] + H+ [cytosol] + Pi [cytosol]
   Genes: ABCB11 or ABCC3 or ABCC4 or SLC51A or SLC51B or ABCC11
   Evidence: PMID 12663868, 17404808, 11076396

9. solute carrier (glycocholate)
   glycocholate [extracellular] + Na+ [extracellular] -> glycocholate [cytosol] + Na+ [cytosol]
   Genes: SLC10A1 or SLC10A2
   Evidence: PMID 15297262

10. solute carrier organic anion transporter (glutathionyl-leukotriene C4)
   glutathionyl-leukotriene C4 [cytosol] + glycocholate [extracellular] + HCO3- [cytosol] <-> glutathionyl-leukotriene C4 [extracellular] + glycocholate [cytosol] + HCO3- [extracellular]
   Genes: SLCO1A2 or SLCO1B3
   Evidence: PMID 11076394, 11076396, 14579113

11. solute carrier organic anion transporter (chenodiol)
   chenodiol [extracellular] + glutathionyl-leukotriene C4 [cytosol] + HCO3- [cytosol] <-> chenodiol [cytosol] + glutathionyl-leukotriene C4 [extracellular] + HCO3- [extracellular]
   Genes: SLCO1A2 or SLCO1B3
   Evidence: PMID 11076394, 11076396, 14579113

12. ATP binding cassette subfamily C (chenodiol)
   ATP [cytosol] + chenodiol [cytosol] + H2O [cytosol] -> ADP [cytosol] + chenodiol [extracellular] + H+ [cytosol] + Pi [cytosol]
   Genes: ABCC2 or ABCC1
   Evidence: PMID 14716480, 15209530, 15297262

13. solute carrier (chenodiol)
   chenodiol [extracellular] + 2 Na+ [extracellular] -> chenodiol [cytosol] + 2 Na+ [cytosol]
   Genes: SLC10A1 or SLC10A2
   Evidence: PMID 11076396, 11819755, 17404808, 6384004

14. solute carrier organic anion transporter (chenodiol)
   chenodiol [extracellular] + HCO3- [cytosol] + S-glutathionyl-2-4-dinitrobenzene [cytosol] <-> chenodiol [cytosol] + HCO3- [extracellular] + S-glutathionyl-2-4-dinitrobenzene [extracellular]
   Genes: SLCO1A2 or SLCO1B3
   Evidence: PMID 11076394, 11076396, 14579113

15. solute carrier organic anion transporter (chenodiol)
   chenodiol [extracellular] + HCO3- [cytosol] + S-glutathionyl-ethacrynic acid [cytosol] <-> chenodiol [cytosol] + HCO3- [extracellular] + S-glutathionyl-ethacrynic acid [extracellular]
   Genes: SLCO1A2 or SLCO1B3
   Evidence: PMID 11076394, 11076396, 14579113

16. solute carrier organic anion transporter (GSH)
   GSH [cytosol] + HCO3- [cytosol] + taurocholate [extracellular] <-> GSH [extracellular] + HCO3- [extracellular] + taurocholate [cytosol]
   Genes: SLCO1A2 or SLCO1B3
   Evidence: PMID 11076394, 11076396, 14579113

17. solute carrier organic anion transporter (GSH)
   GSH [cytosol] + HCO3- [cytosol] + taurochenodeoxycholate [extracellular] <-> GSH [extracellular] + HCO3- [extracellular] + taurochenodeoxycholate [cytosol]
   Genes: SLC7A9 or SLCO1A2 or SLCO1B3
   Evidence: PMID 11076394, 11076396, 14579113

18. solute carrier organic anion transporter (glycocholate)
   glycocholate [extracellular] + HCO3- [cytosol] + S-glutathionyl-2-4-dinitrobenzene [cytosol] <-> glycocholate [cytosol] + HCO3- [extracellular] + S-glutathionyl-2-4-dinitrobenzene [extracellular]
   Genes: SLCO1A2 or SLCO1B3
   Evidence: PMID 11076394, 11076396, 14579113

19. solute carrier organic anion transporter (glycocholate)
   glycocholate [extracellular] + HCO3- [cytosol] + S-glutathionyl-ethacrynic acid [cytosol] <-> glycocholate [cytosol] + HCO3- [extracellular] + S-glutathionyl-ethacrynic acid [extracellular]
   Genes: SLCO1A2 or SLCO1B3
   Evidence: PMID 11076394, 11076396, 14579113

20. solute carrier organic anion transporter (glutathionyl-leukotriene C4)
   glutathionyl-leukotriene C4 [cytosol] + HCO3- [cytosol] + taurocholate [extracellular] <-> glutathionyl-leukotriene C4 [extracellular] + HCO3- [extracellular] + taurocholate [cytosol]
   Genes: SLCO1A2 or SLCO1B3
   Evidence: PMID 11076394, 11076396, 14579113

21. solute carrier organic anion transporter (glutathionyl-leukotriene C4)
   glutathionyl-leukotriene C4 [cytosol] + HCO3- [cytosol] + taurochenodeoxycholate [extracellular] <-> glutathionyl-leukotriene C4 [extracellular] + HCO3- [extracellular] + taurochenodeoxycholate [cytosol]
   Genes: SLC7A9 or SLCO1A2 or SLCO1B3
   Evidence: PMID 11076394, 11076396, 14579113

22. solute carrier organic anion transporter (S-glutathionyl-2-4-dinitrobenzene)
   HCO3- [cytosol] + S-glutathionyl-2-4-dinitrobenzene [cytosol] + taurocholate [extracellular] <-> HCO3- [extracellular] + S-glutathionyl-2-4-dinitrobenzene [extracellular] + taurocholate [cytosol]
   Genes: SLCO1A2 or SLCO1B3
   Evidence: PMID 11076394, 11076396, 14579113

23. solute carrier organic anion transporter (S-glutathionyl-ethacrynic acid)
   HCO3- [cytosol] + S-glutathionyl-ethacrynic acid [cytosol] + taurocholate [extracellular] <-> HCO3- [extracellular] + S-glutathionyl-ethacrynic acid [extracellular] + taurocholate [cytosol]
   Genes: SLCO1A2 or SLCO1B3
   Evidence: PMID 11076394, 11076396, 14579113

24. solute carrier organic anion transporter (S-glutathionyl-2-4-dinitrobenzene)
   HCO3- [cytosol] + S-glutathionyl-2-4-dinitrobenzene [cytosol] + taurochenodeoxycholate [extracellular] <-> HCO3- [extracellular] + S-glutathionyl-2-4-dinitrobenzene [extracellular] + taurochenodeoxycholate [cytosol]
   Genes: SLC7A9 or SLCO1A2 or SLCO1B3
   Evidence: PMID 11076394, 11076396, 14579113

25. solute carrier organic anion transporter (S-glutathionyl-ethacrynic acid)
   HCO3- [cytosol] + S-glutathionyl-ethacrynic acid [cytosol] + taurochenodeoxycholate [extracellular] <-> HCO3- [extracellular] + S-glutathionyl-ethacrynic acid [extracellular] + taurochenodeoxycholate [cytosol]
   Genes: SLCO1A2 or SLCO1B3
   Evidence: PMID 11076394, 11076396, 14579113

26. taurochenodeoxycholate phosphorylation
   ATP [cytosol] + H2O [cytosol] + taurochenodeoxycholate [cytosol] -> ADP [cytosol] + H+ [cytosol] + Pi [cytosol] + taurochenodeoxycholate [extracellular]
   Genes: ABCB11 or ABCC1 or ABCC3 or ABCC4 or SLC51A or SLC51B
   Evidence: PMID 12663868, 17404808, 11076396

27. solute carrier (taurochenodeoxycholate)
   2 Na+ [extracellular] + taurochenodeoxycholate [extracellular] -> 2 Na+ [cytosol] + taurochenodeoxycholate [cytosol]
   Genes: SLC10A1 or SLC10A2
   Evidence: PMID 11076396, 11819755, 17404808, 6384004

28. taurocholate phosphorylation
   ATP [cytosol] + H2O [cytosol] + taurocholate [cytosol] -> ADP [cytosol] + H+ [cytosol] + Pi [cytosol] + taurocholate [extracellular]
   Genes: ABCB11 or ABCC3 or ABCC4 or SLC51A or SLC51B or ABCC11
   Evidence: PMID 12663868, 17404808, 11076396

29. solute carrier (taurocholate)
   2 Na+ [extracellular] + taurocholate [extracellular] -> 2 Na+ [cytosol] + taurocholate [cytosol]
   Genes: SLC10A1 or SLC10A2
   Evidence: PMID 11076396, 11819755, 17404808, 6384004

30. solute carrier (glycocholate)
   glycocholate [extracellular] + 2 Na+ [extracellular] -> glycocholate [cytosol] + 2 Na+ [cytosol]
   Genes: SLC10A1 or SLC10A2
   Evidence: PMID 11076396, 11819755, 17404808, 6384004

31. ATP binding cassette subfamily C (bilirubin-bisglucuronoside)
   ATP [cytosol] + bilirubin-bisglucuronoside [cytosol] + H2O [cytosol] -> ADP [cytosol] + bilirubin-bisglucuronoside [extracellular] + H+ [cytosol] + Pi [cytosol]
   Genes: ABCC2 or ABCC1 or ABCC3
   Evidence: PMID 16983557, 16847695

32. solute carrier (glycochenodeoxycholate)
   glycochenodeoxycholate [extracellular] + 2 Na+ [extracellular] -> glycochenodeoxycholate [cytosol] + 2 Na+ [cytosol]
   Genes: SLC10A1 or SLC10A2
   Evidence: PMID 11076396, 11819755, 17404808, 6384004

33. glycochenodeoxycholate phosphorylation
   ATP [cytosol] + glycochenodeoxycholate [cytosol] + H2O [cytosol] -> ADP [cytosol] + glycochenodeoxycholate [extracellular] + H+ [cytosol] + Pi [cytosol]
   Genes: ABCB11 or ABCC3 or ABCC4 or SLC51A or SLC51B
   Evidence: PMID 12663868, 17404808, 11076396

Genes: STS, SLC27A5, SLC27A2, ABCC2, ABCC1, SLC10A1, SLC10A2, ABCB11, ABCC3, ABCC4, SLC51A, SLC51B, ABCC11, SLCO1A2, SLCO1B3, SLC7A9